Pathway: Pentose and glucuronate interconversions - Streptococcus agalactiae ILRI005
KEGG pathway sagi00040
Organism: Streptococcus agalactiae ILRI005 (Prokaryotes > Bacteria > Bacilli > Streptococcus)
Derived from the reference map by orthology, which does not show that the pathway is active here.
Class: Metabolism > Carbohydrate metabolism

Reactions:
  beta-D-Glucuronoside => D-Glucuronate. H2O + beta-D-Glucuronoside <=> D-Glucuronate + Alcohol (R01478, EC 3.2.1.31). Catalysed by beta-glucuronidase: MSA_8400.
  D-Glucose 1-phosphate => UDP-glucose. UTP + D-Glucose 1-phosphate <=> Diphosphate + UDP-glucose (R00289, EC 2.7.7.9). Catalysed by UTP--glucose-1-phosphate uridylyltransferase: MSA_4780.
  D-Glucuronate <=> D-Fructuronate (R01482, EC 5.3.1.12). Catalysed by glucuronate isomerase: MSA_8430.
  D-Mannonate <=> 2-Dehydro-3-deoxy-D-gluconate. D-Mannonate <=> 2-Dehydro-3-deoxy-D-gluconate + H2O (R05606, EC 4.2.1.8). Catalysed by mannonate dehydratase: MSA_8440.
  D-Galacturonate <=> D-Tagaturonate (R01983, EC 5.3.1.12). Catalysed by glucuronate isomerase: MSA_8430.
  3-Dehydro-L-gulonate => 3-Dehydro-L-gulonate 6-phosphate. 3-Dehydro-L-gulonate + ATP <=> 3-Dehydro-L-gulonate 6-phosphate + ADP (R07127, EC 2.7.1.53). Catalysed by L-xylulokinase: MSA_19400.
  3-Dehydro-L-gulonate 6-phosphate => L-Xylulose 5-phosphate. 3-Dehydro-L-gulonate 6-phosphate + H+ <=> L-Xylulose 5-phosphate + CO2 (R07125, EC 4.1.1.85). Catalysed by 3-dehydro-L-gulonate-6-phosphate decarboxylase: MSA_19500.
  L-Xylulose <=> L-Xylulose 5-phosphate. ATP + L-Xylulose <=> ADP + L-Xylulose 5-phosphate (R01901, EC 2.7.1.53). Catalysed by L-xylulokinase: MSA_19400.
  L-Xylulose 1-phosphate <=> Glycerone phosphate + Glycolaldehyde (R01785, EC 4.1.2.19). Catalysed by rhamnulose-1-phosphate aldolase: MSA_5230.
  D-Ribulose 5-phosphate <=> D-Xylulose 5-phosphate (R01529, EC 5.1.3.1). Catalysed by ribulose-phosphate 3-epimerase: MSA_19070.
  L-Ribulose 5-phosphate <=> L-Xylulose 5-phosphate (R03244, EC 5.1.3.22). Catalysed by L-ribulose-5-phosphate 3-epimerase: MSA_19490.
  L-Ribulose 5-phosphate <=> D-Xylulose 5-phosphate (R05850, EC 5.1.3.4). Catalysed by L-ribulose-5-phosphate 4-epimerase: MSA_19480.

Compounds on the reference map, across all species:
Pyruvate; 2-Oxoglutarate; UDP-glucose; D-Glucose 1-phosphate; Glycerone phosphate; Glycerol; UDP-glucuronate; D-Xylose; D-Glucuronate; D-Ribulose 5-phosphate; 2-Dehydro-3-deoxy-D-gluconate; D-Arabinose; D-Xylulose 5-phosphate; L-Arabinose; Glycolaldehyde; D-Ribulose; D-Xylulose; L-Xylulose; D-Galacturonate; Xylitol; 2,5-Dioxopentanoate; Pectate; Ribitol; D-Lyxose; D-Xylonate; L-Ribulose; D-Mannonate; L-Arabitol; D-Tagaturonate; 3-Dehydro-L-gulonate; Pectin; CDP-ribitol; L-Gulonate; D-Altronate; D-Fructuronate; D-Ribitol 5-phosphate; L-Ribulose 5-phosphate; L-Lyxose; D-Arabitol; D-Xylonolactone; Digalacturonate; L-Glyceraldehyde; D-Xylono-1,4-lactone; beta-D-Glucuronoside; L-Xylulose 5-phosphate; 2-Dehydro-3-deoxy-D-xylonate; 5-Dehydro-4-deoxy-D-glucuronate; (4S)-4,6-Dihydroxy-2,5-dioxohexanoate; (4R,5S)-4,5,6-Trihydroxy-2,3-dioxohexanoate; D-Glucuronate 1-phosphate; L-Xylonate; L-Lyxonate; 4-(4-Deoxy-alpha-D-gluc-4-enuronosyl)-D-galacturonate; L-Xylulose 1-phosphate; 3-Dehydro-L-gulonate 6-phosphate; L-Galactonate; 2-Dehydro-3-deoxy-L-galactonate; D-Ribulose 1-phosphate; 4-Deoxy-L-threo-hex-4-enopyranuronate

Related pathways:
  Glycolysis / Gluconeogenesis; Citrate cycle (TCA cycle); Pentose phosphate pathway; Galactose metabolism; Ascorbate and aldarate metabolism; Amino sugar and nucleotide sugar metabolism; Glycerolipid metabolism; Inositol phosphate metabolism; Riboflavin metabolism
